# Biosynthesis of cofactors - Dechloromonas sp. HYN0024 (part 1 of 2)
KEGG pathway dey01240
Organism: Dechloromonas sp. HYN0024 (Prokaryotes > Bacteria > Betaproteobacteria > Dechloromonas)
The steps and any description are KEGG's general ones. This genome's genes are matched to them by orthology.
Class: Pathway map

Heme biosynthesis, plants and bacteria, glutamate => heme (module M00121, complete in this genome):
Step 1: L-Glutamate => L-Glutamyl-tRNA(Glu). tRNA(Glu) + L-Glutamate + ATP <=> L-Glutamyl-tRNA(Glu) + Diphosphate + AMP (R05578, EC 6.1.1.17). Catalysed by glutamyl-tRNA synthetase: HYN24_05615.
Step 2: L-Glutamyl-tRNA(Glu) => (S)-4-Amino-5-oxopentanoate. L-Glutamyl-tRNA(Glu) + NADPH + H+ <=> (S)-4-Amino-5-oxopentanoate + tRNA(Glu) + NADP+ (R04109, EC 1.2.1.70). Catalysed by glutamyl-tRNA reductase: HYN24_13575.
Step 3: (S)-4-Amino-5-oxopentanoate => 5-Aminolevulinate. 5-Aminolevulinate <=> (S)-4-Amino-5-oxopentanoate (R02272, EC 5.4.3.8). Catalysed by glutamate-1-semialdehyde 2,1-aminomutase: hemL (HYN24_14600).
Step 4: 5-Aminolevulinate => Porphobilinogen. 2 5-Aminolevulinate <=> Porphobilinogen + 2 H2O (R00036, EC 4.2.1.24). Catalysed by porphobilinogen synthase: HYN24_02705.
Step 5: Porphobilinogen => Hydroxymethylbilane. 4 Porphobilinogen + H2O <=> Hydroxymethylbilane + 4 Ammonia (R00084, EC 2.5.1.61). Catalysed by hydroxymethylbilane synthase: HYN24_13495.
Step 6: Hydroxymethylbilane => Uroporphyrinogen III. Hydroxymethylbilane <=> Uroporphyrinogen III + H2O (R03165, EC 4.2.1.75). Catalysed by uroporphyrinogen-III synthase: HYN24_13490.
Step 7: Uroporphyrinogen III => Coproporphyrinogen III. Uroporphyrinogen III <=> Coproporphyrinogen III + 4 CO2 (R03197, EC 4.1.1.37). Catalysed by uroporphyrinogen decarboxylase: HYN24_00155.
Step 8: Coproporphyrinogen III => Protoporphyrinogen IX. Coproporphyrinogen III + Oxygen <=> Protoporphyrinogen IX + 2 CO2 + 2 H2O (R03220, EC 1.3.3.3). Catalysed by coproporphyrinogen III oxidase: HYN24_13475. Alternatively: Coproporphyrinogen III + 2 S-Adenosyl-L-methionine <=> Protoporphyrinogen IX + 2 CO2 + 2 L-Methionine + 2 5'-Deoxyadenosine (R06895, EC 1.3.98.3). Catalysed by oxygen-independent coproporphyrinogen III oxidase: hemN (HYN24_10865).
Step 9: Protoporphyrinogen IX => Protoporphyrin. Protoporphyrinogen IX + 3 Acceptor <=> Protoporphyrin + 3 Reduced acceptor (R12605, EC 1.3.99.-). Catalysed by protoporphyrinogen IX oxidase: HYN24_01390.
Step 10: Protoporphyrin => Heme. Protoporphyrin + Fe2+ <=> Heme + 2 H+ (R00310, EC 4.98.1.1). Catalysed by protoporphyrin/coproporphyrin ferrochelatase: HYN24_11295.

Cobalamin biosynthesis, cobyrinate a,c-diamide => cobalamin (module M00122, complete in this genome):
Step 1: Cob(II)yrinate a,c diamide => Adenosyl cobyrinate a,c diamide. 2 ATP + 2 Cob(II)yrinate a,c diamide + [Reduced NADPH---hemoprotein reductase] <=> 2 Triphosphate + 2 Adenosyl cobyrinate a,c diamide + [Oxidized NADPH---hemoprotein reductase] (R12184, EC 2.5.1.17). Catalysed by cob(I)alamin adenosyltransferase: HYN24_12000; cob(I)alamin adenosyltransferase: cobO (HYN24_14975).
Step 2: Adenosyl cobyrinate a,c diamide => Adenosyl cobyrinate hexaamide. Adenosyl cobyrinate a,c diamide + 4 L-Glutamine + 4 ATP + 4 H2O <=> Adenosyl cobyrinate hexaamide + 4 L-Glutamate + 4 Orthophosphate + 4 ADP (R05225, EC 6.3.5.10). Catalysed by adenosylcobyric acid synthase: HYN24_00740.
Step 3: Adenosyl cobyrinate hexaamide => Adenosyl cobinamide. ATP + Adenosyl cobyrinate hexaamide + (R)-1-Aminopropan-2-ol <=> ADP + Orthophosphate + Adenosyl cobinamide (R07302, EC 6.3.1.10). Catalysed by cobalamin biosynthesis protein CobC: HYN24_00725; adenosylcobinamide-phosphate synthase: HYN24_00730, HYN24_04970.
Step 4: Adenosyl cobinamide => Adenosyl cobinamide phosphate. Adenosyl cobinamide + ATP <=> Adenosyl cobinamide phosphate + ADP (R05221, EC 2.7.1.156). Catalysed by adenosylcobinamide kinase / adenosylcobinamide-phosphate guanylyltransferase: HYN24_00760. Alternatively: Adenosyl cobinamide + GTP <=> Adenosyl cobinamide phosphate + GDP (R06558, EC 2.7.1.156). Catalysed by adenosylcobinamide kinase / adenosylcobinamide-phosphate guanylyltransferase: HYN24_00760.
Alternative to steps 3-4: Adenosyl cobyrinate hexaamide => Adenosyl cobinamide phosphate. Adenosyl cobyrinate hexaamide + D-1-Aminopropan-2-ol O-phosphate + ATP <=> Adenosyl cobinamide phosphate + ADP + Orthophosphate (R06529, EC 6.3.1.10). Catalysed by cobalamin biosynthesis protein CobC: HYN24_00725; adenosylcobinamide-phosphate synthase: HYN24_00730, HYN24_04970.
Step 5: Adenosyl cobinamide phosphate => Adenosine-GDP-cobinamide. Adenosyl cobinamide phosphate + GTP <=> Adenosine-GDP-cobinamide + Diphosphate (R05222, EC 2.7.7.62). Catalysed by adenosylcobinamide kinase / adenosylcobinamide-phosphate guanylyltransferase: HYN24_00760.
Step 6: New starting compound: Dimethylbenzimidazole => N1-(5-Phospho-alpha-D-ribosyl)-5,6-dimethylbenzimidazole. Nicotinate D-ribonucleotide + Dimethylbenzimidazole <=> Nicotinate + N1-(5-Phospho-alpha-D-ribosyl)-5,6-dimethylbenzimidazole + H+ (R04148, EC 2.4.2.21). Catalysed by nicotinate-nucleotide--dimethylbenzimidazole phosphoribosyltransferase: cobT (HYN24_00765).
Step 7: N1-(5-Phospho-alpha-D-ribosyl)-5,6-dimethylbenzimidazole => alpha-Ribazole. N1-(5-Phospho-alpha-D-ribosyl)-5,6-dimethylbenzimidazole + H2O <=> alpha-Ribazole + Orthophosphate (R04594, EC 3.1.3.73). Catalysed by alpha-ribazole phosphatase: HYN24_00775.
Step 8: Adenosine-GDP-cobinamide + alpha-Ribazole => Cobamide coenzyme. Cobamide coenzyme + GMP <=> Adenosine-GDP-cobinamide + alpha-Ribazole (R05223, EC 2.7.8.26). Catalysed by adenosylcobinamide-GDP ribazoletransferase: HYN24_00770.

Pimeloyl-ACP biosynthesis, BioC-BioH pathway, malonyl-ACP => pimeloyl-ACP (module M00572, complete in this genome):
Step 1: Malonyl-[acyl-carrier protein] => Malonyl-[acp] methyl ester. S-Adenosyl-L-methionine + Malonyl-[acyl-carrier protein] <=> S-Adenosyl-L-homocysteine + Malonyl-[acp] methyl ester (R09543, EC 2.1.1.197). Catalysed by malonyl-CoA O-methyltransferase: HYN24_02670, bioC (HYN24_09850).
Step 2: Malonyl-[acp] methyl ester => 3-Ketoglutaryl-[acp] methyl ester. Malonyl-[acp] methyl ester + Malonyl-[acyl-carrier protein] <=> 3-Ketoglutaryl-[acp] methyl ester + CO2 + Acyl-carrier protein (R10115, EC 2.3.1.179, 2.3.1.41). Catalysed by 3-oxoacyl-[acyl-carrier-protein] synthase I: HYN24_15630; 3-oxoacyl-[acyl-carrier-protein] synthase II: fabF (HYN24_07135), HYN24_15565.
Step 3: 3-Ketoglutaryl-[acp] methyl ester => 3-Hydroxyglutaryl-[acp] methyl ester. 3-Ketoglutaryl-[acp] methyl ester + NADPH + H+ <=> 3-Hydroxyglutaryl-[acp] methyl ester + NADP+ (R10116, EC 1.1.1.100). Catalysed by 3-oxoacyl-[acyl-carrier protein] reductase: fabG (HYN24_07125), fabG (HYN24_15645).
Step 4: 3-Hydroxyglutaryl-[acp] methyl ester => Enoylglutaryl-[acp] methyl ester. 3-Hydroxyglutaryl-[acp] methyl ester <=> Enoylglutaryl-[acp] methyl ester + H2O (R10117, EC 4.2.1.59). Catalysed by 3-hydroxyacyl-[acyl-carrier-protein] dehydratase: fabZ (HYN24_08345), HYN24_15585.
Step 5: Enoylglutaryl-[acp] methyl ester => Glutaryl-[acp] methyl ester. Enoylglutaryl-[acp] methyl ester + NADPH + H+ <=> Glutaryl-[acp] methyl ester + NADP+ (R10118, EC 1.3.1.10). Catalysed by enoyl-[acyl-carrier protein] reductase I: fabI (HYN24_07515), fabI (HYN24_11085).
Step 6: Glutaryl-[acp] methyl ester => 3-Ketopimeloyl-[acp] methyl ester. Glutaryl-[acp] methyl ester + Malonyl-[acyl-carrier protein] <=> 3-Ketopimeloyl-[acp] methyl ester + CO2 + Acyl-carrier protein (R10119, EC 2.3.1.179, 2.3.1.41). Catalysed by 3-oxoacyl-[acyl-carrier-protein] synthase I: HYN24_15630; 3-oxoacyl-[acyl-carrier-protein] synthase II: fabF, HYN24_15565.
Step 7: 3-Ketopimeloyl-[acp] methyl ester => 3-Hydroxypimeloyl-[acp] methyl ester. 3-Ketopimeloyl-[acp] methyl ester + NADPH + H+ <=> 3-Hydroxypimeloyl-[acp] methyl ester + NADP+ (R10120, EC 1.1.1.100). Catalysed by 3-oxoacyl-[acyl-carrier protein] reductase: fabG.
Step 8: 3-Hydroxypimeloyl-[acp] methyl ester => Enoylpimeloyl-[acp] methyl ester. 3-Hydroxypimeloyl-[acp] methyl ester <=> Enoylpimeloyl-[acp] methyl ester + H2O (R10121, EC 4.2.1.59). Catalysed by 3-hydroxyacyl-[acyl-carrier-protein] dehydratase: fabZ, HYN24_15585.
Step 9: Enoylpimeloyl-[acp] methyl ester => Pimeloyl-[acyl-carrier protein] methyl ester. Enoylpimeloyl-[acp] methyl ester + NADPH + H+ <=> Pimeloyl-[acyl-carrier protein] methyl ester + NADP+ (R10122, EC 1.3.1.10). Catalysed by enoyl-[acyl-carrier protein] reductase I: fabI.
Step 10: Pimeloyl-[acyl-carrier protein] methyl ester => Pimeloyl-[acyl-carrier protein]. Pimeloyl-[acyl-carrier protein] methyl ester + H2O <=> Pimeloyl-[acyl-carrier protein] + Methanol (R09725, EC 3.1.1.85). Catalysed by pimeloyl-[acyl-carrier protein] methyl ester esterase: HYN24_09845.

Ubiquinone biosynthesis, prokaryotes, chorismate (+ polyprenyl-PP) => ubiquinol (module M00117, complete in this genome):
Step 1: Chorismate <=> 4-Hydroxybenzoate. 4-Hydroxybenzoate + Pyruvate <=> Chorismate (R01302, EC 4.1.3.40). Catalysed by chorismate lyase: HYN24_03920; chorismate lyase / 3-hydroxybenzoate synthase: HYN24_15675.
Step 2: 4-Hydroxybenzoate + all-trans-Polyprenyl diphosphate => 4-Hydroxy-3-polyprenylbenzoate. all-trans-Polyprenyl diphosphate + 4-Hydroxybenzoate <=> 4-Hydroxy-3-polyprenylbenzoate + Diphosphate (R05000, EC 2.5.1.39). Catalysed by 4-hydroxybenzoate polyprenyltransferase: HYN24_01850.
Step 3: 4-Hydroxy-3-polyprenylbenzoate => 2-Polyprenylphenol. 2-Polyprenylphenol + CO2 <=> 4-Hydroxy-3-polyprenylbenzoate (R04985, EC 4.1.1.98). Catalysed by 4-hydroxy-3-polyprenylbenzoate decarboxylase: HYN24_01855; flavin prenyltransferase: HYN24_00410.
Step 4: 2-Polyprenylphenol => 2-Polyprenyl-6-hydroxyphenol. 2-Polyprenylphenol + NADPH + H+ + Oxygen <=> 2-Polyprenyl-6-hydroxyphenol + NADP+ + H2O (R08768, EC 1.14.13.240). Catalysed by 2-polyprenylphenol 6-hydroxylase: HYN24_12915.
Step 5: 2-Polyprenyl-6-hydroxyphenol => 2-Polyprenyl-6-methoxyphenol. 2-Polyprenyl-6-hydroxyphenol + S-Adenosyl-L-methionine <=> 2-Polyprenyl-6-methoxyphenol + S-Adenosyl-L-homocysteine (R08769, EC 2.1.1.222). Catalysed by 2-polyprenyl-6-hydroxyphenyl methylase / 3-demethylubiquinone-9 3-methyltransferase: ubiG (HYN24_10325).
Step 6: 2-Polyprenyl-6-methoxyphenol => 2-Methoxy-6-all-trans-polyprenyl-1,4-benzoquinol. 2-Polyprenyl-6-methoxyphenol + Oxygen <=> 2-Methoxy-6-all-trans-polyprenyl-1,4-benzoquinol + H2O (R12658, EC 1.14.13.-). Catalysed by 2-octaprenyl-6-methoxyphenol hydroxylase: HYN24_13435.
Step 7: 2-Methoxy-6-all-trans-polyprenyl-1,4-benzoquinol => 5-Methoxy-2-methyl-3-(all-trans-polyprenyl)benzene-1,4-diol. S-Adenosyl-L-methionine + 2-Methoxy-6-all-trans-polyprenyl-1,4-benzoquinol <=> S-Adenosyl-L-homocysteine + 5-Methoxy-2-methyl-3-(all-trans-polyprenyl)benzene-1,4-diol (R09737, EC 2.1.1.201). Catalysed by demethylmenaquinone methyltransferase / 2-methoxy-6-polyprenyl-1,4-benzoquinol methylase: ubiE (HYN24_15305).
Step 8: 5-Methoxy-2-methyl-3-(all-trans-polyprenyl)benzene-1,4-diol => 3-Demethylubiquinol. 5-Methoxy-2-methyl-3-(all-trans-polyprenyl)benzene-1,4-diol + Reduced acceptor + Oxygen <=> 3-Demethylubiquinol + Acceptor + H2O (R12067, EC 1.14.99.60). Catalysed by 3-demethoxyubiquinol 3-hydroxylase: coq7 (HYN24_02805).
Step 9: 3-Demethylubiquinol => Ubiquinol. S-Adenosyl-L-methionine + 3-Demethylubiquinol <=> S-Adenosyl-L-homocysteine + Ubiquinol (R12657, EC 2.1.1.64). Catalysed by 2-polyprenyl-6-hydroxyphenyl methylase / 3-demethylubiquinone-9 3-methyltransferase: ubiG.

Ubiquinone biosynthesis, O2-independent, prokaryotes, chorismate (+ polyprenyl-PP) => ubiquinol (module M00989, complete in this genome):
Step 1: Chorismate <=> 4-Hydroxybenzoate. Reaction R01302 (HYN24_03920, HYN24_15675), as in step 1 of module M00117.
Step 2: 4-Hydroxybenzoate + all-trans-Polyprenyl diphosphate => 4-Hydroxy-3-polyprenylbenzoate. Reaction R05000 (HYN24_01850), as in step 2 of module M00117.
Step 3: 4-Hydroxy-3-polyprenylbenzoate => 2-Polyprenylphenol. Reaction R04985 (HYN24_01855, HYN24_00410), as in step 3 of module M00117.
Step 4: 2-Polyprenylphenol => 2-Polyprenyl-6-hydroxyphenol. 2-Polyprenylphenol + Prephenate + Acceptor <=> 2-Polyprenyl-6-hydroxyphenol + Phenylpyruvate + CO2 + Reduced acceptor (R13439, EC 1.97.1.15). Catalysed by 2-(all-trans-polyprenyl)phenol 6-hydroxylase (prephenate) UbiU: HYN24_00580; 2-(all-trans-polyprenyl)phenol 6-hydroxylase (prephenate) UbiV: HYN24_00575.
Step 5: 2-Polyprenyl-6-hydroxyphenol => 2-Polyprenyl-6-methoxyphenol. Reaction R08769 (ubiG), as in step 5 of module M00117.
Step 6: 2-Polyprenyl-6-methoxyphenol => 2-Methoxy-6-all-trans-polyprenyl-1,4-benzoquinol. 2-Polyprenyl-6-methoxyphenol + Prephenate + Acceptor <=> 2-Methoxy-6-all-trans-polyprenyl-1,4-benzoquinol + Phenylpyruvate + CO2 + Reduced acceptor (R13440, EC 1.97.1.15). Catalysed by 2-(all-trans-polyprenyl)phenol 6-hydroxylase (prephenate) UbiU: HYN24_00580; 2-(all-trans-polyprenyl)phenol 6-hydroxylase (prephenate) UbiV: HYN24_00575.
Step 7: 2-Methoxy-6-all-trans-polyprenyl-1,4-benzoquinol => 5-Methoxy-2-methyl-3-(all-trans-polyprenyl)benzene-1,4-diol. Reaction R09737 (ubiE), as in step 7 of module M00117.
Step 8: 5-Methoxy-2-methyl-3-(all-trans-polyprenyl)benzene-1,4-diol => 3-Demethylubiquinol. 5-Methoxy-2-methyl-3-(all-trans-polyprenyl)benzene-1,4-diol + Prephenate + Acceptor <=> 3-Demethylubiquinol + Phenylpyruvate + CO2 + Reduced acceptor (R13441, EC 1.97.1.15). Catalysed by 2-(all-trans-polyprenyl)phenol 6-hydroxylase (prephenate) UbiU: HYN24_00580; 2-(all-trans-polyprenyl)phenol 6-hydroxylase (prephenate) UbiV: HYN24_00575.
Step 9: 3-Demethylubiquinol => Ubiquinol. Reaction R12657 (ubiG), as in step 9 of module M00117.

Tetrahydrofolate biosynthesis, GTP => THF (module M00126, complete in this genome):
Step 1: GTP => Formamidopyrimidine nucleoside triphosphate. GTP + H2O <=> Formamidopyrimidine nucleoside triphosphate (R00428, EC 3.5.4.16). Catalysed by GTP cyclohydrolase IB: HYN24_04770.
Step 2: Formamidopyrimidine nucleoside triphosphate => 2,5-Diaminopyrimidine nucleoside triphosphate. Formamidopyrimidine nucleoside triphosphate + H2O <=> 2,5-Diaminopyrimidine nucleoside triphosphate + Formate (R05046, EC 3.5.4.16). Catalysed by GTP cyclohydrolase IB: HYN24_04770.
Step 3: 2,5-Diaminopyrimidine nucleoside triphosphate <=> 2,5-Diamino-6-(5'-triphosphoryl-3',4'-trihydroxy-2'-oxopentyl)-amino-4-oxopyrimidine (R05048, EC 3.5.4.16). Catalysed by GTP cyclohydrolase IB: HYN24_04770.
Step 4: 2,5-Diamino-6-(5'-triphosphoryl-3',4'-trihydroxy-2'-oxopentyl)-amino-4-oxopyrimidine => 7,8-Dihydroneopterin 3'-triphosphate. 7,8-Dihydroneopterin 3'-triphosphate + H2O <=> 2,5-Diamino-6-(5'-triphosphoryl-3',4'-trihydroxy-2'-oxopentyl)-amino-4-oxopyrimidine (R04639, EC 3.5.4.16). Catalysed by GTP cyclohydrolase IB: HYN24_04770.
Step 5: 7,8-Dihydroneopterin 3'-triphosphate => Dihydroneopterin phosphate. 7,8-Dihydroneopterin 3'-triphosphate + H2O <=> Dihydroneopterin phosphate + Diphosphate (R04638, EC 3.6.1.67). Catalysed by dihydroneopterin triphosphate diphosphatase: HYN24_02725.
Step 6: Dihydroneopterin phosphate => 7,8-Dihydroneopterin. Reaction R04621. No gene is listed for this step.
Step 7: 7,8-Dihydroneopterin => 6-(Hydroxymethyl)-7,8-dihydropterin. 7,8-Dihydroneopterin <=> Glycolaldehyde + 6-(Hydroxymethyl)-7,8-dihydropterin (R03504, EC 4.1.2.25). Catalysed by 7,8-dihydroneopterin aldolase/epimerase/oxygenase: HYN24_02270, HYN24_05755.
Step 8: 6-(Hydroxymethyl)-7,8-dihydropterin => 6-Hydroxymethyl-7,8-dihydropterin diphosphate. ATP + 6-(Hydroxymethyl)-7,8-dihydropterin <=> AMP + 6-Hydroxymethyl-7,8-dihydropterin diphosphate (R03503, EC 2.7.6.3). Catalysed by 2-amino-4-hydroxy-6-hydroxymethyldihydropteridine diphosphokinase: folK (HYN24_04130).
Step 9: From the product of step 7: 6-(Hydroxymethyl)-7,8-dihydropterin => Dihydropteroate. 6-(Hydroxymethyl)-7,8-dihydropterin + 4-Aminobenzoate <=> Dihydropteroate + H2O (R03066, EC 2.5.1.15). Catalysed by dihydropteroate synthase: folP (HYN24_11215).
Step 10: From the product of step 8: 6-Hydroxymethyl-7,8-dihydropterin diphosphate => Dihydropteroate. 6-Hydroxymethyl-7,8-dihydropterin diphosphate + 4-Aminobenzoate <=> Diphosphate + Dihydropteroate (R03067, EC 2.5.1.15). Catalysed by dihydropteroate synthase: folP.
Step 11: Dihydropteroate => Dihydrofolate. ATP + Dihydropteroate + L-Glutamate <=> ADP + Orthophosphate + Dihydrofolate (R02237, EC 6.3.2.12, 6.3.2.17). Catalysed by dihydrofolate synthase / folylpolyglutamate synthase: HYN24_11465.
Step 12: Dihydrofolate <=> Tetrahydrofolate. Tetrahydrofolate + NAD+ <=> Dihydrofolate + NADH + H+ (R00936, EC 1.5.1.3). Catalysed by dihydrofolate reductase: HYN24_02520, HYN24_05760. Alternatively: Tetrahydrofolate + NADP+ <=> Dihydrofolate + NADPH + H+ (R00939, EC 1.5.1.3). Catalysed by dihydrofolate reductase: HYN24_02520, HYN24_05760.

Pyrimidine ribonucleotide biosynthesis, UMP => UDP/UTP,CDP/CTP (module M00052, complete in this genome):
Step 1: UMP <=> UDP. ATP + UMP <=> ADP + UDP (R00158, EC 2.7.4.22). Catalysed by uridylate kinase: HYN24_08390.
Step 2: UDP <=> UTP. ATP + UDP <=> ADP + UTP (R00156, EC 2.7.4.6). Catalysed by nucleoside-diphosphate kinase: HYN24_05290.
Step 3: UTP => CTP. ATP + UTP + Ammonia <=> ADP + Orthophosphate + CTP (R00571, EC 6.3.4.2). Catalysed by CTP synthase: HYN24_06585. Alternatively: ATP + UTP + L-Glutamine + H2O <=> ADP + Orthophosphate + CTP + L-Glutamate (R00573, EC 6.3.4.2). Catalysed by CTP synthase: HYN24_06585.
Step 4: CTP <=> CDP. ATP + CDP <=> ADP + CTP (R00570, EC 2.7.4.6). Catalysed by nucleoside-diphosphate kinase: HYN24_05290.

NAD biosynthesis, aspartate => quinolinate => NAD (module M00115, complete in this genome):
Step 1: L-Aspartate => Iminoaspartate. L-Aspartate + Oxygen <=> Iminoaspartate + Hydrogen peroxide (R00481, EC 1.4.3.16). Catalysed by L-aspartate oxidase: HYN24_07145.
Step 2: Iminoaspartate => Quinolinate. Quinolinate + 2 H2O + Orthophosphate <=> Iminoaspartate + Glycerone phosphate (R04292, EC 2.5.1.72). Catalysed by quinolinate synthase: nadA (HYN24_13960).
Step 3: Quinolinate => Nicotinate D-ribonucleotide. Nicotinate D-ribonucleotide + Diphosphate + CO2 <=> Quinolinate + 5-Phospho-alpha-D-ribose 1-diphosphate (R03348, EC 2.4.2.19). Catalysed by nicotinate-nucleotide pyrophosphorylase (carboxylating): HYN24_06560.
Step 4: Nicotinate D-ribonucleotide => Deamino-NAD+. ATP + Nicotinate D-ribonucleotide <=> Diphosphate + Deamino-NAD+ (R03005, EC 2.7.7.18). Catalysed by nicotinate-nucleotide adenylyltransferase: HYN24_00855.
Step 5: Deamino-NAD+ => NAD+. ATP + Deamino-NAD+ + L-Glutamine + H2O <=> AMP + Diphosphate + NAD+ + L-Glutamate (R00257, EC 6.3.5.1). Catalysed by NAD+ synthase (glutamine-hydrolysing): HYN24_10080.

Coenzyme A biosynthesis, pantothenate => CoA (module M00120, complete in this genome):
Step 1: Pantothenate => D-4'-Phosphopantothenate. ATP + Pantothenate <=> ADP + D-4'-Phosphopantothenate (R03018, EC 2.7.1.33). Catalysed by type III pantothenate kinase: HYN24_13910.
Step 2: D-4'-Phosphopantothenate => (R)-4'-Phosphopantothenoyl-L-cysteine. CTP + D-4'-Phosphopantothenate + L-Cysteine <=> CMP + Diphosphate + (R)-4'-Phosphopantothenoyl-L-cysteine (R04231, EC 6.3.2.5). Catalysed by phosphopantothenoylcysteine decarboxylase / phosphopantothenate---cysteine ligase: coaBC (HYN24_04325).
Step 3: (R)-4'-Phosphopantothenoyl-L-cysteine => Pantetheine 4'-phosphate. (R)-4'-Phosphopantothenoyl-L-cysteine <=> Pantetheine 4'-phosphate + CO2 (R03269, EC 4.1.1.36). Catalysed by phosphopantothenoylcysteine decarboxylase / phosphopantothenate---cysteine ligase: coaBC.
Step 4: Pantetheine 4'-phosphate => Dephospho-CoA. ATP + Pantetheine 4'-phosphate <=> Diphosphate + Dephospho-CoA (R03035, EC 2.7.7.3). Catalysed by pantetheine-phosphate adenylyltransferase: HYN24_13715.
Step 5: Dephospho-CoA => CoA. ATP + Dephospho-CoA <=> ADP + CoA (R00130, EC 2.7.1.24). Catalysed by dephospho-CoA kinase: HYN24_13645.

Biotin biosynthesis, pimeloyl-ACP/CoA => biotin (module M00123, complete in this genome):
Step 1: Pimeloyl-[acyl-carrier protein] => 8-Amino-7-oxononanoate. Pimeloyl-[acyl-carrier protein] + L-Alanine <=> 8-Amino-7-oxononanoate + Acyl-carrier protein + CO2 (R10124, EC 2.3.1.47). Catalysed by 8-amino-7-oxononanoate synthase: bioF (HYN24_09840).
Step 2: New starting compound: Pimeloyl-CoA => 8-Amino-7-oxononanoate. Pimeloyl-CoA + L-Alanine <=> 8-Amino-7-oxononanoate + CoA + CO2 (R03210, EC 2.3.1.47). Catalysed by 8-amino-7-oxononanoate synthase: bioF.
Step 3: 8-Amino-7-oxononanoate => 7,8-Diaminononanoate. S-Adenosyl-L-methionine + 8-Amino-7-oxononanoate <=> S-Adenosyl-4-methylthio-2-oxobutanoate + 7,8-Diaminononanoate (R03231, EC 2.6.1.62). Catalysed by adenosylmethionine---8-amino-7-oxononanoate aminotransferase: HYN24_09830.
Step 4: 7,8-Diaminononanoate => Dethiobiotin. ATP + 7,8-Diaminononanoate + CO2 <=> ADP + Orthophosphate + Dethiobiotin (R03182, EC 6.3.3.3). Catalysed by dethiobiotin synthetase: bioD (HYN24_09855).
Step 5: Dethiobiotin => Biotin. Dethiobiotin + Sulfur donor + 2 S-Adenosyl-L-methionine + 2 e- + 2 H+ <=> Biotin + 2 L-Methionine + 2 5'-Deoxyadenosine (R01078, EC 2.8.1.6). Catalysed by biotin synthase: bioB (HYN24_02665).

Molybdenum cofactor biosynthesis, GTP => molybdenum cofactor (module M00880, complete in this genome):
Step 1: GTP => (8S)-3',8-Cyclo-7,8-dihydroguanosine 5'-triphosphate. GTP + S-Adenosyl-L-methionine + Reduced acceptor <=> (8S)-3',8-Cyclo-7,8-dihydroguanosine 5'-triphosphate + 5'-Deoxyadenosine + L-Methionine + Acceptor (R09394, EC 4.1.99.22). Catalysed by GTP 3',8-cyclase: moaA (HYN24_07000).
Step 2: (8S)-3',8-Cyclo-7,8-dihydroguanosine 5'-triphosphate => Precursor Z. (8S)-3',8-Cyclo-7,8-dihydroguanosine 5'-triphosphate + H2O <=> Precursor Z + Diphosphate (R11372, EC 4.6.1.17). Catalysed by cyclic pyranopterin monophosphate synthase: moaC (HYN24_04615).
Step 3: Precursor Z => Molybdopterin. Precursor Z + 2 Thiocarboxy-[sulfur-carrier protein] <=> Molybdopterin + 2 Sulfur-carrier protein (R09395, EC 2.8.1.12). Catalysed by molybdopterin synthase catalytic subunit: moaE (HYN24_06280).
Step 4: Molybdopterin => Adenylated molybdopterin. ATP + Molybdopterin <=> Diphosphate + Adenylated molybdopterin (R09726, EC 2.7.7.75). Catalysed by molybdopterin adenylyltransferase: HYN24_02540.
Step 5: Adenylated molybdopterin => Molybdoenzyme molybdenum cofactor. Adenylated molybdopterin + Molybdate <=> Molybdoenzyme molybdenum cofactor + AMP + H2O (R09735, EC 2.10.1.1). Catalysed by molybdopterin molybdotransferase: HYN24_08230.

Adenine ribonucleotide biosynthesis, IMP => ADP,ATP (module M00049, complete in this genome):
Step 1: IMP => N6-(1,2-Dicarboxyethyl)-AMP. GTP + IMP + L-Aspartate <=> GDP + Orthophosphate + N6-(1,2-Dicarboxyethyl)-AMP (R01135, EC 6.3.4.4). Catalysed by adenylosuccinate synthase: HYN24_05365.
